One subsystem of Anabaena_variabilis_ATCC_29413_(Anabaena_flos-aquae_UTEX_1444)_SEED_model (kbaseattic/transform), a genome-scale metabolic model of Trichormus variabilis ATCC 29413: 7 reactions and 11 genes.
The model file names no subsystems; reactions are grouped by the subsystem or pathway that their identifiers have in BiGG, VMH, KEGG or MetaCyc, so a group may be only a fragment of its pathway.

1. L-Tyrosine:2-oxoglutarate aminotransferase, EC 2.6.1.5
   2-Oxoglutarate + L-Tyrosine <=> p-hydroxyphenylpyruvate + L-Glutamate  (cytosol_0)
   Genes: (Anabaena_variabilis.CDS.3272 or Anabaena_variabilis.CDS.5736) and unknown gene

2. 2-succinyl-5-enolpyruvyl-6-hydroxy-3-cyclohexene-1-carboxylate, EC 2.2.1.9
   Isochorismate + H+ + 2-Oxoglutarate => 2-Succinyl-5-enolpyruvyl-6-hydroxy-3-cyclohexene-1-carboxylate + CO2  (cytosol_0)
   Genes: Anabaena_variabilis.CDS.6158

3. O-succinylbenzoate-CoA synthase, EC 4.2.1.-
   SHCHC => Succinylbenzoate + H2O  (cytosol_0)
   Genes: Anabaena_variabilis.CDS.3732

4. O-Succinylbenzoate:CoA ligase (AMP-forming), EC 6.2.1.26
   Succinylbenzoate + H+ + ATP + CoA => AMP + Succinylbenzoyl-CoA + PPi  (cytosol_0)
   Genes: Anabaena_variabilis.CDS.3733

5. rxn05024, EC 4.1.3.36
   H+ + Succinylbenzoyl-CoA => H2O + 1,4-Dihydroxy-2-naphthoyl-CoA  (cytosol_0)
   Genes: Anabaena_variabilis.CDS.899

6. Octaprenyl-hydroxybenzoate decarboxylase, EC 4.1.1.-
   3-Octaprenyl-4-hydroxybenzoate + H+ => CO2 + 2-Octaprenylphenol  (cytosol_0)
   Genes: Anabaena_variabilis.CDS.1343 or Anabaena_variabilis.CDS.4980

7. rxn03394, EC 1.14.13.-
   H+ + O2 + 2-Octaprenylphenol + NADPH => NADP + H2O + 2-Octaprenyl-6-hydroxyphenol  (cytosol_0)
   Genes: Anabaena_variabilis.CDS.4593 or Anabaena_variabilis.CDS.3263 or Anabaena_variabilis.CDS.1072

Genes: Anabaena_variabilis.CDS.3272, Anabaena_variabilis.CDS.5736, Anabaena_variabilis.CDS.6158, Anabaena_variabilis.CDS.899, Anabaena_variabilis.CDS.3733, Anabaena_variabilis.CDS.3732, Anabaena_variabilis.CDS.1343, Anabaena_variabilis.CDS.4980, Anabaena_variabilis.CDS.4593, Anabaena_variabilis.CDS.3263, Anabaena_variabilis.CDS.1072

Subsystem: Ubiquinone and other terpenoid-quinone biosynthesis